phytyl diphosphate biosynthesis in Corynebacterium oculi
Subsystem of 1544416.3 (emmamglass/ProbioticsAndWomensHealth), a genome-scale metabolic model of Corynebacterium oculi. It holds 3 reactions and 1 gene.
The model file names no subsystems; reactions are grouped by the subsystem or pathway that their identifiers have in BiGG, VMH, KEGG or MetaCyc, so a group may be only a fragment of its pathway.
The model names genes by KEGG entries, such as mpur:MARPU_13980. These are probably homologs, not this organism's own genes.

reaction | equation | compartment | EC | gene rule | PMID
RXN-7658 | NADPH + H+ + Geranylgeranyl diphosphate <=> Dihydrogeranylgeranyl diphosphate + NADP | cytosol | 1.3.1.- | mpur:MARPU_13980 | -
RXN-7659 | NADPH + H+ + Dihydrogeranylgeranyl diphosphate <=> NADP + Tetrahydrogeranylgeranyl diphosphate | cytosol | 1.3.1.- | mpur:MARPU_13980 | -
RXN-7660 | Tetrahydrogeranylgeranyl diphosphate + NADPH + H+ <=> NADP + Phytyl diphosphate | cytosol | 1.3.1.- | mpur:MARPU_13980 | -